Pathway: Teichoic acid biosynthesis - Haemophilus influenzae KR494 (serotype f)
KEGG pathway hik00552
Organism: Haemophilus influenzae KR494 (serotype f) (Prokaryotes > Bacteria > other Gammaproteobacteria > Haemophilus)
Genes are placed on KEGG's reference pathway by orthology. The organism may not use every step.
Class: Metabolism > Glycan biosynthesis and metabolism

[Reactions]
UDP-N-acetyl-D-glucosamine + di-trans,poly-cis-Undecaprenyl phosphate => N-Acetyl-alpha-D-glucosaminyl-diphospho-ditrans,octacis-undecaprenol. UDP-N-acetyl-D-glucosamine + di-trans,poly-cis-Undecaprenyl phosphate <=> N-Acetyl-alpha-D-glucosaminyl-diphospho-ditrans,octacis-undecaprenol + UMP (R12859, EC 2.7.8.33). Catalysed by UDP-GlcNAc:undecaprenyl-phosphate/decaprenyl-phosphate GlcNAc-1-phosphate transferase: wecA (HifGL_001393).
